One subsystem of Path2Models BMID000000140758, a genome-scale metabolic model of Chlamydia trachomatis (strain D/UW-3/Cx): 12 reactions and 16 genes.
The model assigns no subsystems; reactions are grouped by the KEGG pathway of their KEGG reaction, so a group may be only a fragment of its pathway. Arrows are two-way because the pipeline did not curate directions.

reaction | equation | compartment | EC | gene rule | PMID
R05146 | (KDO)2-(lauroyl)-lipid IVA + holo-[acyl-carrier protein] <-> a dodecanoyl-[acp] + (KDO)2-lipid IVA | intracellular | 2.3.1.- | CT010 or MetaCyc_GJU4_11_MONOMER | -
CMP-3-deoxy-D-manno-oct-2-ulosonate:(KDO)-lipid IVA 3-deoxy-D-manno-oct-2-ulosonate transferase | H(+) + CMP + (KDO)2-lipid IVA <-> (KDO)-lipid IVA + CMP-3-deoxy-D-manno-octulosonate | intracellular | 2.4.99.13 | CT208 or MetaCyc_GJU4_219_MONOMER | -
CTP:3-deoxy-D-manno-octulosonate cytidylyltransferase | H(+) + diphosphate(3-) + CMP-3-deoxy-D-manno-octulosonate <-> CTP(3-) + 3-deoxy-D-manno-octulosonate | intracellular | 2.7.7.38 | CT182 or MetaCyc_GJU4_191_MONOMER | -
3-Deoxy-D-manno-octulosonate-8-phosphate 8-phosphohydrolase | phosphate + 3-deoxy-D-manno-octulosonate <-> 8-phosphonato-3-deoxy-D-manno-oct-2-ulosonate(3-) + H2O | intracellular | 3.1.3.45 | - | -
phosphoenolpyruvate:D-arabinose-5-phosphate C-(1-carboxyvinyl)transferase (phosphate-hydrolysing, 2-carboxy-2-oxoethyl-forming) | D-arabinose 5-phosphate + H2O + phosphoenolpyruvate <-> 8-phosphonato-3-deoxy-D-manno-oct-2-ulosonate(3-) + phosphate | intracellular | 2.5.1.55, 4.1.2.16 | CT655 or MetaCyc_GJU4_691_MONOMER | -
CMP-3-deoxy-D-manno-oct-2-ulosonate:lipid IVA 3-deoxy-D-manno-oct-2-ulosonate transferase | H(+) + (KDO)-lipid IVA + CMP <-> lipid IVA(4-) + CMP-3-deoxy-D-manno-octulosonate | intracellular | 2.4.99.12 | CT208 or MetaCyc_GJU4_219_MONOMER | -
ATP:2,3,2',3'-tetrakis(3-hydroxytetradecanoyl)-D-glucosaminyl-beta-D-1,6-glucosaminyl-alpha-phosphate 4-O'-phosphotransferase | H(+) + lipid IVA(4-) + ADP <-> lipid A disaccharide + ATP | intracellular | 2.7.1.130 | CT402 or MetaCyc_GJU4_424_MONOMER | -
UDP-2,3-bis(3-hydroxytetradecanoyl)glucosamine:2,3-bis-(3-hydroxytetradecanoyl)-alpha-D-glucosaminyl-1-phosphate 2,3-bis(3-hydroxytetradecanoyl)-glucosaminyltransferase | H(+) + lipid A disaccharide + UDP <-> UDP-2,3-bis(3-hydroxytetradecanoyl)-D-glucosamine(2-) + lipid X(2-) | intracellular | 2.4.1.182 | CT411 or MetaCyc_GJU4_433_MONOMER | -
UDP-2,3-bis[(3R)-3-hydroxymyristoyl]-alpha-D-glucosamine 2,3-bis[(3R)-3-hydroxymyristoyl]-beta-D-glucosaminyl 1-phosphate phosphohydrolase | 2 H(+) + lipid X(2-) + UMP(2-) <-> UDP-2,3-bis(3-hydroxytetradecanoyl)-D-glucosamine(2-) + H2O | intracellular | 3.6.1.54 | - | -
(3R)-3-hydroxymyristoyl-[acyl-carrier protein]:UDP-3-O-[(3R)-3-hydroxymyristoyl]-alpha-D-glucosamine N-acetyltransferase | UDP-2,3-bis(3-hydroxytetradecanoyl)-D-glucosamine(2-) + holo-[acyl-carrier protein] <-> (3R)-3-Hydroxytetradecanoyl-[acyl-carrier protein] + UDP-3-O-[(3R)-3-hydroxytetradecanoyl]-D-glucosamine(1-) | intracellular | 2.3.1.191 | CT243 | -
(R)-3-Hydroxytetradecanoly-[acyl-carrier-protein]:UDP-N-acetyl-glucosamine 3-O-(3-hydroxytetradecanoyl)transferase | UDP-3-O-[(3R)-3-hydroxytetradecanoyl]-N-acetyl-alpha-D-glucosamine + holo-[acyl-carrier protein] <-> (3R)-3-Hydroxytetradecanoyl-[acyl-carrier protein] + UDP-N-acetyl-alpha-D-glucosamine(2-) | intracellular | 2.3.1.129 | CT531 | -
UDP-3-O-[(3R)-3-hydroxymyristoyl]-N-acetylglucosamine amidohydrolase | H2O + UDP-3-O-[(3R)-3-hydroxytetradecanoyl]-N-acetyl-alpha-D-glucosamine <-> UDP-3-O-[(3R)-3-hydroxytetradecanoyl]-D-glucosamine(1-) + acetate | intracellular | 3.5.1.108 | CT533 or MetaCyc_GJU4_564_MONOMER | -

Genes: CT182, MetaCyc_GJU4_191_MONOMER, CT402, MetaCyc_GJU4_424_MONOMER, CT411, MetaCyc_GJU4_433_MONOMER, CT010, MetaCyc_GJU4_11_MONOMER, CT208, MetaCyc_GJU4_219_MONOMER, CT655, MetaCyc_GJU4_691_MONOMER, CT243, CT533, MetaCyc_GJU4_564_MONOMER, CT531

Subsystem: Lipopolysaccharide biosynthesis